One subsystem of 462367.0 (lanl/friendlyNets), a genome-scale metabolic model of Flavisolibacter ginsengisoli: 78 reactions and 68 genes.
The model file names no subsystems; reactions are grouped by the subsystem or pathway that their identifiers have in BiGG, VMH, KEGG or MetaCyc, so a group may be only a fragment of its pathway.

1. ADNt2r
   H+ [extracellular space] + Adenosine [extracellular space] ⇌ Adenosine [cytosol] + H+ [cytosol]
   Genes: SHF12021.1

2. Transport of dicarboxylates, extracellular, EC 2.A.56.-.-
   Fumarate [extracellular space] + H+ [extracellular space] ⇌ Fumarate [cytosol] + H+ [cytosol]
   Genes: SHF89829.1

3. Transport of succinate, extracellular, EC 2.A.56.-.-
   Succinate [extracellular space] + H+ [extracellular space] ⇌ Succinate [cytosol] + H+ [cytosol]
   Genes: SHF89829.1

4. Lead (Pb+2) ABC transporter
   Pb [cytosol] + H2O [cytosol] + ATP [cytosol] → Pb [extracellular space] + ADP [cytosol] + Phosphate [cytosol] + H+ [cytosol]
   Genes: SHF48209.1 or SHF36869.1 or SHE59672.1

5. oligopeptide-transporting ATPase, EC 3.6.3.23, 3.A.1.5.-
   L-alanylglycine [extracellular space] + H2O [cytosol] + ATP [cytosol] → L-alanylglycine [cytosol] + ADP [cytosol] + Phosphate [cytosol] + H+ [cytosol]
   Genes: SHE57563.1

6. deoxyuridine transport in via proton symport (periplasm)
   Deoxyuridine [extracellular space] + H+ [extracellular space] ⇌ Deoxyuridine [cytosol] + H+ [cytosol]
   Genes: SHF12021.1

7. Dipeptide transport via ABC system (ala-thr), EC 3.A.1.5.-
   ala-L-Thr-L [extracellular space] + H2O [cytosol] + ATP [cytosol] → ala-L-Thr-L [cytosol] + ADP [cytosol] + Phosphate [cytosol] + H+ [cytosol]
   Genes: SHE57563.1

8. phosphate ABC transporter permease protein
   PPi [cytosol] + H+ [cytosol] → PPi [extracellular space] + H+ [extracellular space]
   Genes: SHF66572.1

9. Dipeptide transport via ABC system (ala-glu), EC 3.A.1.5.-
   ala-L-glu-L [extracellular space] + H2O [cytosol] + ATP [cytosol] → ala-L-glu-L [cytosol] + ADP [cytosol] + Phosphate [cytosol] + H+ [cytosol]
   Genes: SHE57563.1

10. Cadmium-translocating P-type ATPase, EC 3.6.3.3, 3.6.3.46, 3.A.3.-.-
   Cd2+ [cytosol] + H2O [cytosol] + ATP [cytosol] → Cd2+ [extracellular space] + ADP [cytosol] + Phosphate [cytosol] + H+ [cytosol]
   Genes: SHF48209.1 or SHF36869.1 or SHE59672.1

11. cadminum transport out via antiport
   H+ [extracellular space] + K+ [extracellular space] + Cd2+ [cytosol] ⇌ H+ [cytosol] + K+ [cytosol] + Cd2+ [extracellular space]
   Genes: SHE30513.1

12. INSt2r
   Inosine [extracellular space] + H+ [extracellular space] ⇌ H+ [cytosol] + Inosine [cytosol]
   Genes: SHF12021.1

13. Transport of cytidine, extracellular
   Cytidine [extracellular space] + H+ [extracellular space] ⇌ Cytidine [cytosol] + H+ [cytosol]
   Genes: SHF12021.1

14. glycerol-3-phosphate transport in via proton symport
   Glycerol-3-phosphate [extracellular space] + H+ [extracellular space] ⇌ H+ [cytosol] + Glycerol-3-phosphate [cytosol]
   Genes: SHE84114.1

15. NAD(P) transhydrogenase (periplasm), EC 1.6.1.1
   NADH [cytosol] + NADP [cytosol] + 2 H+ [extracellular space] ⇌ NAD [cytosol] + NADPH [cytosol] + 2 H+ [cytosol]
   Genes: SHE40634.1 or SHE40555.1 or SHE40596.1

16. Transport of thymidine, extracellular
   Thymidine [extracellular space] + H+ [extracellular space] ⇌ Thymidine [cytosol] + H+ [cytosol]
   Genes: SHF12021.1

17. oligopeptide-transporting ATPase, EC 3.6.3.23, 3.A.1.5.-
   Cys-Gly [extracellular space] + H2O [cytosol] + ATP [cytosol] → Cys-Gly [cytosol] + ADP [cytosol] + Phosphate [cytosol] + H+ [cytosol]
   Genes: SHF90970.1 or SHF11832.1 or SHE57563.1

18. D-gluconate transport via proton symport, reversible
   GLCN [extracellular space] + H+ [extracellular space] ⇌ GLCN [cytosol] + H+ [cytosol]
   Genes: SHF10003.1

19. Ammonia transport via diffusion
   NH3 [extracellular space] ⇌ NH3 [cytosol]
   Genes: SHE29420.1

20. potassium irreversible transport via proton symporter, EC 2.A.37.-.-
   K+ [extracellular space] + H+ [extracellular space] ⇌ K+ [cytosol] + H+ [cytosol]
   Genes: SHE34685.1 or SHE28930.1 or SHF58337.1

21. NMN permease (periplasm)
   Nicotinamide ribonucleotide [extracellular space] ⇌ Nicotinamide ribonucleotide [cytosol]
   Genes: SHE97567.1

22. oligopeptide-transporting ATPase, EC 3.6.3.23, 3.A.1.5.-
   Gly-Met [extracellular space] + H2O [cytosol] + ATP [cytosol] → Gly-Met [cytosol] + ADP [cytosol] + Phosphate [cytosol] + H+ [cytosol]
   Genes: SHE57563.1

23. phosphate-transporting ATPase, EC 3.6.3.27, 3.A.1.7.-, 7.3.2.1
   Phosphate [extracellular space] + H2O [cytosol] + ATP [cytosol] → ADP [cytosol] + 2 Phosphate [cytosol] + H+ [cytosol]
   Genes: SHE33252.1 or SHE33220.1 or SHE33149.1 or SHE35429.1 or SHF57983.1 or SHE33183.1

24. cytochrome oxidase bo3 (ubiquinol-8: 2.5 protons)
   Ubiquinol-8 [cytosol] + 0.5 O2 [cytosol] + 2.5 H+ [cytosol] → Ubiquinone-8 [cytosol] + H2O [cytosol] + 2.5 H+ [extracellular space]
   Genes: SHE85784.1

25. Transport of deoxyadenosine, extracellular
   Deoxyadenosine [extracellular space] + H+ [extracellular space] ⇌ Deoxyadenosine [cytosol] + H+ [cytosol]
   Genes: SHF12021.1

26. Uridine permease
   Uridine [extracellular space] + H+ [extracellular space] ⇌ H+ [cytosol] + Uridine [cytosol]
   Genes: SHF12021.1

27. oligopeptide-transporting ATPase, EC 3.6.3.23, 3.A.1.5.-
   ala-L-asp-L [extracellular space] + H2O [cytosol] + ATP [cytosol] → ala-L-asp-L [cytosol] + ADP [cytosol] + Phosphate [cytosol] + H+ [cytosol]
   Genes: SHE57563.1

28. Transport of deoxycytidine, extracellular
   Deoxycytidine [extracellular space] + H+ [extracellular space] ⇌ H+ [cytosol] + Deoxycytidine [cytosol]
   Genes: SHF12021.1

29. Gly-Phe ABC transporters, EC 3.A.1.5.-
   Gly-Phe [extracellular space] + H2O [cytosol] + ATP [cytosol] → ADP [cytosol] + Phosphate [cytosol] + H+ [cytosol] + Gly-Phe [cytosol]
   Genes: SHE57563.1

30. D-xylose transport in via proton symport
   Xylose [extracellular space] + H+ [extracellular space] ⇌ Xylose [cytosol] + H+ [cytosol]
   Genes: SHF13604.1

31. Gly-Cys ABC transporters, EC 3.A.1.5.-
   Gly-Cys [extracellular space] + H2O [cytosol] + ATP [cytosol] → ADP [cytosol] + Phosphate [cytosol] + H+ [cytosol] + Gly-Cys [cytosol]
   Genes: SHE57563.1

32. deoxyguanosine transport in via proton symport (periplasm)
   Deoxyguanosine [extracellular space] + H+ [extracellular space] ⇌ H+ [cytosol] + Deoxyguanosine [cytosol]
   Genes: SHF12021.1

33. NADH dehydrogenase (ubiquinone-8 & 3.5 protons), EC 1.6.5.3
   NADH [cytosol] + 4.5 H+ [cytosol] + Ubiquinone-8 [cytosol] ⇌ NAD [cytosol] + 3.5 H+ [extracellular space] + Ubiquinol-8 [cytosol]
   Genes: (SHE49570.1 or SHF33121.1) and (SHE49796.1 or SHF32757.1) and (SHF33176.1 or SHE49492.1) and (SHE49639.1 or SHF32952.1) and (SHE49606.1 or SHF33091.1) and SHF33038.1 and (SHE49530.1 or SHF33150.1) and (SHF32890.1 or SHE49709.1) and (SHE49738.1 or SHF32855.1) and (SHF32731.1 or SHE49821.1) and SHF32921.1 and SHF33067.1 and (SHF32786.1 or SHF32823.1 or SHE49764.1) and SHF32977.1

34. oligopeptide-transporting ATPase, EC 3.6.3.23, 3.A.1.5.-
   Gly-Gln [extracellular space] + H2O [cytosol] + ATP [cytosol] → ADP [cytosol] + Phosphate [cytosol] + H+ [cytosol] + Gly-Gln [cytosol]
   Genes: SHE57563.1

35. deoxyinosine transport in via proton symport (periplasm)
   Deoxyinosine [extracellular space] + H+ [extracellular space] ⇌ Deoxyinosine [cytosol] + H+ [cytosol]
   Genes: SHF12021.1

36. ATP phosphohydrolase (disaccharide-importing), EC 3.6.3.18
   Amylotriose [extracellular space] + H2O [cytosol] + ATP [cytosol] → Amylotriose [cytosol] + ADP [cytosol] + Phosphate [cytosol] + H+ [cytosol]
   Genes: SHE55272.1

37. Heme transport via ABC system
   Heme [extracellular space] + H2O [cytosol] + ATP [cytosol] → ADP [cytosol] + Phosphate [cytosol] + Heme [cytosol] + H+ [cytosol]
   Genes: SHF69433.1 or SHF69404.1

38. iron (II) transport via diffusion (extracellular to periplasm)
   Fe2+ [cytosol] ⇌ Fe2+ [extracellular space]
   Genes: SHF53149.1

39. Maltose-ABC transport, EC 3.6.3.18, 3.6.3.19, 3.A.1.1.-
   Maltose [extracellular space] + H2O [cytosol] + ATP [cytosol] → ADP [cytosol] + Phosphate [cytosol] + H+ [cytosol] + Maltose [cytosol]
   Genes: SHE55272.1

40. Inorganic phosphate transporter, EC 2.A.20.-.-
   Phosphate [cytosol] + H+ [cytosol] → Phosphate [extracellular space] + H+ [extracellular space]
   Genes: SHF66572.1

41. ZN2t4
   Zn2+ [cytosol] + H+ [extracellular space] + K+ [extracellular space] ⇌ Zn2+ [extracellular space] + H+ [cytosol] + K+ [cytosol]
   Genes: SHE30513.1

42. Gly-Try ABC transporters, EC 3.A.1.5.-
   Gly-Tyr [extracellular space] + H2O [cytosol] + ATP [cytosol] → ADP [cytosol] + Phosphate [cytosol] + H+ [cytosol] + Gly-Tyr [cytosol]
   Genes: SHE57563.1

43. Proton sodium antiport
   Na+ [extracellular space] + H+ [cytosol] ⇌ Na+ [cytosol] + H+ [extracellular space]
   Genes: SHE85439.1 or SHF26079.1 or SHF75351.1 or SHF26079.1 or SHF75351.1

44. manganese transport in via proton symport, EC 2.A.55.-.-
   Mn2+ [extracellular space] + H+ [extracellular space] → Mn2+ [cytosol] + H+ [cytosol]
   Genes: SHF41505.1

45. cobalt (Co+2) transport via diffusion (extracellular to periplasm)
   Co2+ [cytosol] ⇌ Co2+ [extracellular space]
   Genes: SHE55412.1 or SHE96868.1 or SHF12369.1

46. Guanosine ion-coupled transport
   Guanosine [extracellular space] + H+ [extracellular space] ⇌ H+ [cytosol] + Guanosine [cytosol]
   Genes: SHF12021.1

47. chloride (Cl-1) transport via diffusion (extracellular to periplasm)
   Cl- [cytosol] ⇌ Cl- [extracellular space]
   Genes: SHE91138.1 or SHE31357.1 or SHE91138.1 or SHE31357.1

48. Transport of a-ketoglutarate, extracellular, EC 2.A.1.6.-
   2-Oxoglutarate [extracellular space] + H+ [extracellular space] ⇌ 2-Oxoglutarate [cytosol] + H+ [cytosol]
   Genes: SHF47861.1

49. Mercury (Hg+2) ABC transporter (periplasm)
   Hg2+ [cytosol] + H2O [cytosol] + ATP [cytosol] → Hg2+ [extracellular space] + ADP [cytosol] + Phosphate [cytosol] + H+ [cytosol]
   Genes: SHF48209.1 or SHF36869.1 or SHE59672.1

50. oligopeptide-transporting ATPase, EC 3.6.3.23, 3.A.1.5.-
   Ala-Leu [extracellular space] + H2O [cytosol] + ATP [cytosol] → ADP [cytosol] + Phosphate [cytosol] + H+ [cytosol] + Ala-Leu [cytosol]
   Genes: SHE57563.1

51. D-malate transport in via proton symport
   D-Malate [extracellular space] + H+ [extracellular space] ⇌ D-Malate [cytosol] + H+ [cytosol]
   Genes: SHF89829.1

52. oligopeptide-transporting ATPase, EC 3.6.3.23
   gly-asp-L [extracellular space] + H2O [cytosol] + ATP [cytosol] → ADP [cytosol] + Phosphate [cytosol] + H+ [cytosol] + gly-asp-L [cytosol]
   Genes: SHE57563.1

53. cytochrome oxidase bd (menaquinol-8: 2 protons) (periplasm)
   0.5 O2 [cytosol] + 2 H+ [cytosol] + Menaquinol 8 [cytosol] → H2O [cytosol] + 2 H+ [extracellular space] + Menaquinone 8 [cytosol]
   Genes: SHE85784.1

54. Dipeptide transport via ABC system (gly-pro-L), EC 3.A.1.5.-
   gly-pro-L [extracellular space] + H2O [cytosol] + ATP [cytosol] → ADP [cytosol] + Phosphate [cytosol] + H+ [cytosol] + gly-pro-L [cytosol]
   Genes: SHE57563.1

55. sulfate transport in via proton symport, EC 2.A.53.-.-
   Sulfate [extracellular space] + H+ [extracellular space] ⇌ Sulfate [cytosol] + H+ [cytosol]
   Genes: SHF67897.1

56. maltohexaose transport via ABC system (periplasm)
   Maltohexaose [extracellular space] + H2O [cytosol] + ATP [cytosol] → ADP [cytosol] + Phosphate [cytosol] + H+ [cytosol] + Maltohexaose [cytosol]
   Genes: SHE55272.1

57. Gly-Leu ABC transporters, EC 3.A.1.5.-
   Gly-Leu [extracellular space] + H2O [cytosol] + ATP [cytosol] → ADP [cytosol] + Phosphate [cytosol] + H+ [cytosol] + Gly-Leu [cytosol]
   Genes: SHE57563.1

58. Dipeptide transport via ABC system (gly-glu)
   gly-glu-L [extracellular space] + H2O [cytosol] + ATP [cytosol] → ADP [cytosol] + Phosphate [cytosol] + H+ [cytosol] + gly-glu-L [cytosol]
   Genes: SHE57563.1

59. oligopeptide-transporting ATPase, EC 3.6.3.23, 3.A.1.5.-
   Ala-Gln [extracellular space] + H2O [cytosol] + ATP [cytosol] → ADP [cytosol] + Phosphate [cytosol] + H+ [cytosol] + Ala-Gln [cytosol]
   Genes: SHE57563.1

60. Dipeptide transport via ABC system (met-ala), EC 3.A.1.5.-
   met-L-ala-L [extracellular space] + H2O [cytosol] + ATP [cytosol] → ADP [cytosol] + Phosphate [cytosol] + H+ [cytosol] + met-L-ala-L [cytosol]
   Genes: SHE57563.1

61. Dipeptide transport via ABC system (gly-asn), EC 3.A.1.5.-
   gly-asn-L [extracellular space] + H2O [cytosol] + ATP [cytosol] → gly-asn-L [cytosol] + ADP [cytosol] + Phosphate [cytosol] + H+ [cytosol]
   Genes: SHE57563.1

62. oligopeptide-transporting ATPase, EC 3.6.3.23, 3.A.1.5.-
   Ala-His [extracellular space] + H2O [cytosol] + ATP [cytosol] → ADP [cytosol] + Phosphate [cytosol] + H+ [cytosol] + Ala-His [cytosol]
   Genes: SHE57563.1

63. adenine transport in via proton symport
   Adenine [extracellular space] + H+ [extracellular space] ⇌ H+ [cytosol] + Adenine [cytosol]
   Genes: SHF12021.1

64. D-alanyl-D-alanine (DalaDala) transport via ABC system (periplasm), EC 3.6.3.23
   Ala-Ala [extracellular space] + H2O [cytosol] + ATP [cytosol] → ADP [cytosol] + Phosphate [cytosol] + H+ [cytosol] + Ala-Ala [cytosol]
   Genes: SHF90970.1 or SHF11832.1

65. H2Ot5
   H2O [cytosol] → H2O [extracellular space]

66. ATP phosphohydrolase (ferric-ion-transporting), EC 3.6.3.30, 7.2.2.e
   fe3 [extracellular space] + H2O [cytosol] + ATP [cytosol] → fe3 [cytosol] + ADP [cytosol] + Phosphate [cytosol] + H+ [cytosol]

67. O2 transport via diffusion
   O2 [extracellular space] ⇌ O2 [cytosol]

68. CO2 transporter via diffusion
   CO2 [extracellular space] ⇌ CO2 [cytosol]

69. calcium transport in/out via proton antiporter, EC 2.A.19.-.-
   Ca2+ [extracellular space] + H+ [cytosol] → Ca2+ [cytosol] + H+ [extracellular space]

70. Trimetaphosphate transport in via proton symport
   H+ [extracellular space] + Thiamine phosphate [extracellular space] → H+ [cytosol] + Thiamine phosphate [cytosol]

71. Transport of 7,8-diaminononanoate, extracellular
   7-8-Diaminononanoate [cytosol] + H+ [cytosol] → H+ [extracellular space] + 7-8-Diaminononanoate [extracellular space]

72. 1,2 diacylglycerol transport via flipping (periplasm to cytoplasm, n-C18:0)
   1,2-Diacyl-sn-glycerol dioctadecanoyl [extracellular space] → 1,2-Diacyl-sn-glycerol dioctadecanoyl [cytosol]

73. TRANS-RXNBWI-115525
   H+ [cytosol] + fe3 [extracellular space] → H+ [extracellular space] + fe3 [cytosol]

74. Copper transport via ABC system
   Cu2+ [extracellular space] + H2O [cytosol] + ATP [cytosol] → Cu2+ [cytosol] + ADP [cytosol] + Phosphate [cytosol] + H+ [cytosol]
   Genes: SHF48209.1 or SHF36869.1 or SHE59672.1

75. Copper-transporting ATPase, EC 3.6.3.-, 3.6.3.4, 3.A.3.-.-
   H2O [cytosol] + ATP [cytosol] + Cu2+ [cytosol] → ADP [cytosol] + Phosphate [cytosol] + Cu2+ [extracellular space] + H+ [cytosol]
   Genes: SHF48209.1 or SHF36869.1 or SHE59672.1

76. magnesium transport in/out via permease (no H+), EC 1.A.35.-.-
   Mg [cytosol] ⇌ Mg [extracellular space]
   Genes: SHE55412.1 or SHE96868.1 or SHF12369.1

77. Mg2+-importing ATPase, EC 3.6.3.2, 7.2.2.m
   H2O [cytosol] + ATP [cytosol] + Mg [extracellular space] → ADP [cytosol] + Phosphate [cytosol] + H+ [cytosol] + Mg [cytosol]

78. magnesium (Mg+2) transport in/out via proton antiport (periplasm)
   2 H+ [cytosol] + Mg [extracellular space] → 2 H+ [extracellular space] + Mg [cytosol]

Subsystem: Transport